cobalamin salvage (eukaryotic) in an organism or community that the file does not name
Subsystem of output (mishakula-group/BioEMMA_article), a genome-scale metabolic model of an organism or community that the file does not name. It holds 4 reactions and 1 gene.

reaction | equation | compartment | EC | gene rule | PMID
ATP:cob(I)yrinic acid-a,c-diamide Cobeta-adenosyltransferase | ATP + Cob(I)yrinate diamide <-> Triphosphate + Adenosyl cobyrinate diamide | cytosol | 2.5.1.17 | GJPNBCKF_02900 | -
ATP:cobinamide Cobeta-adenosyltransferase | ATP + Cobinamide <-> Triphosphate + Adenosyl cobinamide | cytosol | 2.5.1.17 | GJPNBCKF_02900 | -
ATP:cob(I)alamin Co-beta-adenosyltransferase | ATP + Cbl <-> Triphosphate + Calomide | cytosol | 2.5.1.17 | GJPNBCKF_02900 | -
cob(I)alamin adenosyltransferase | H2O + ATP + Cbl -> PPi + Phosphate + H+ + Calomide | cytosol | 2.5.1.17 | GJPNBCKF_02900 | -